Core_model_1_0_0_alpha (Subasree514/Flux_Simulations): L-ascorbate biosynthesis I (plants, L-galactose pathway)
Organism: an organism or community that the file does not name
9 reactions.

- FRUCTOSE-6P <-> MANNOSE-6P in the cytoplasm. MANNPISOM-RXN:Mannose-6-phosphate isomerase (EC 5.3.1.8), no gene assigned.
- MANNOSE-6P <-> MANNOSE-1P in the cytoplasm. 5.4.2.8-phosphomannomutase, no gene assigned.
- H+ + MANNOSE-1P + GTP -> GDP-MANNOSE + PPi in the cytoplasm. 2.7.7.13-RXN:Mannose-1-phosphate guanylyltransferase, no gene assigned.
- GDP-MANNOSE -> GDP-L-GALACTOSE in the cytoplasm. 5.1.3.18-GDP-mannose 3,5-epimerase, no gene assigned.
- GDP-L-GALACTOSE + Pi -> GDP + Beta-L-galactose 1-phosphate + H+ in the cytoplasm. 2.7.7.69-GDP-L-galactose/GDP-D-glucose: hexose 1-phosphate guanylyltransferase, no gene assigned.
- Beta-L-galactose 1-phosphate + H2O -> L-galactopyranose + Pi in the cytoplasm. 3.1.3.93-L-galactose 1-phosphate phosphatase, no gene assigned.
- L-galactopyranose + NAD -> L-galactono-1,4-lactone + NADH + H+ in the cytoplasm. 1.1.1.316-L-galactose 1-dehydrogenase, no gene assigned.
- H+ + MANNOSE-1P + GDP -> Pi + GDP-MANNOSE in the cytoplasm. MANNPGUANYLTRANGDP_RXN_c, no gene assigned.
- L-galactono-1,4-lactone [mitochondrion] + 2 Cytochromes C Oxidized [mitochondrion innermembrane interacting with inter membrane space] -> 2 Cytochromes C Reduced [mitochondrion innermembrane interacting with inter membrane space] + L-Ascorbate [mitochondrion] + 3 H+ [mitochondrion]. 1.3.2.3-L-galactonolactone dehydrogenase, no gene assigned.